KBase model GCF_000260965.1: Carotenoid biosynthesis
Organism: Methylophaga frappieri
3 reactions and 2 genes.
The model file names no subsystems; reactions are grouped by the subsystem or pathway that their identifiers have in BiGG, VMH, KEGG or MetaCyc, so a group may be only a fragment of its pathway.

- 2 Geranylgeranyl diphosphate => PPi + H+ + Prephytoene diphosphate in the cytosol. Geranylgeranyl-diphosphate:geranylgeranyl-diphosphate geranylgeranyltransferase (EC 2.5.1.32, 2.5.1.99), encoded by Q7C_RS10395 and Q7C_RS04780.
- Prephytoene diphosphate => PPi + H+ + 15-cis-Phytoene in the cytosol. prephytoene diphosphate:geranylgeranyl-diphosphate geranylgeranyltransferase (EC 2.5.1.32), encoded by Q7C_RS10395 and Q7C_RS04780.
- Prephytoene diphosphate => PPi + H+ + Phytoene in the cytosol. prephytoene diphosphate:geranylgeranyl-diphosphate geranylgeranyltransferase (EC 2.5.1.32), encoded by Q7C_RS10395 and Q7C_RS04780.

Genes: Q7C_RS10395, Q7C_RS04780